Pseudomonas_E_iridis_S35_bc30_testmultiplegenomes (TheMEMOLab/SalmonMicrobialGenomeAtlas_SMGA): Citrate cycle (TCA cycle)
Organism: an organism or community that the file does not name
11 reactions and 14 genes.
The model file names no subsystems; reactions are grouped by the subsystem or pathway that their identifiers have in BiGG, VMH, KEGG or MetaCyc, so a group may be only a fragment of its pathway.

- ATP + Pyruvate + Bicarbonate ⇌ H+ + ADP + Phosphate + Oxaloacetate in the cytosol. Pyruvate carbon dioxide ligase ADP forming (EC 6.4.1.1), encoded by Pseudomonas_E_iridis_S35_bc30__testmultiplegenomes.RAST.CDS.5638 or Pseudomonas_E_iridis_S35_bc30__testmultiplegenomes.RAST.CDS.5637.
- H2O + Acetyl-CoA + Oxaloacetate → H+ + CoA + Citrate in the cytosol. acetyl CoA oxaloacetate C acetyltransferase thioester hydrolysing (EC 2.3.3.1, 2.3.3.16, 2.3.3.3), encoded by Pseudomonas_E_iridis_S35_bc30__testmultiplegenomes.RAST.CDS.3886.
- Citrate ⇌ H2O + Cis-Aconitate in the cytosol. citrate hydro lyase cis aconitate forming (EC 4.2.1.3, 4.2.1.4), encoded by Pseudomonas_E_iridis_S35_bc30__testmultiplegenomes.RAST.CDS.1643 or Pseudomonas_E_iridis_S35_bc30__testmultiplegenomes.RAST.CDS.2090.
- Isocitrate ⇌ H2O + Cis-Aconitate in the cytosol. isocitrate hydro lyase cis aconitate forming (EC 4.2.1.3), encoded by Pseudomonas_E_iridis_S35_bc30__testmultiplegenomes.RAST.CDS.1643 or Pseudomonas_E_iridis_S35_bc30__testmultiplegenomes.RAST.CDS.2090.
- ATP + CoA + Succinate ⇌ ADP + Phosphate + Succinyl-CoA in the cytosol. Succinate CoA ligase ADP forming (EC 6.2.1.5), encoded by Pseudomonas_E_iridis_S35_bc30__testmultiplegenomes.RAST.CDS.3877 and Pseudomonas_E_iridis_S35_bc30__testmultiplegenomes.RAST.CDS.3878.
- Succinyl-CoA + Dihydrolipoamide ⇌ CoA + S-Succinyldihydrolipoamide in the cytosol. succinyl CoA enzyme N6 dihydrolipoyllysine S succinyltransferase (EC 2.3.1.61), encoded by Pseudomonas_E_iridis_S35_bc30__testmultiplegenomes.RAST.CDS.3880.
- 3-Carboxy-1-hydroxypropyl-ThPP + Lipoamide ⇌ Thiamine diphosphate + S-Succinyldihydrolipoamide in the cytosol. R03316 (EC 1.2.4.2), encoded by Pseudomonas_E_iridis_S35_bc30__testmultiplegenomes.RAST.CDS.3881.
- H+ + Thiamine diphosphate + 2-Oxoglutarate → CO2 + 3-Carboxy-1-hydroxypropyl-ThPP in the cytosol. R00621 (EC 1.2.4.2), encoded by Pseudomonas_E_iridis_S35_bc30__testmultiplegenomes.RAST.CDS.3881.
- L-Malate ⇌ H2O + Fumarate in the cytosol. S malate hydro lyase fumarate forming (EC 4.2.1.2), encoded by (Pseudomonas_E_iridis_S35_bc30__testmultiplegenomes.RAST.CDS.1453 or Pseudomonas_E_iridis_S35_bc30__testmultiplegenomes.RAST.CDS.4654) or Pseudomonas_E_iridis_S35_bc30__testmultiplegenomes.RAST.CDS.1054.
- NADP+ + Isocitrate ⇌ H+ + NADPH + Oxalatosuccinate(3-) in the cytosol. Isocitrate NADP plus oxidoreductase (EC 1.1.1.42), encoded by Pseudomonas_E_iridis_S35_bc30__testmultiplegenomes.RAST.CDS.1976 or Pseudomonas_E_iridis_S35_bc30__testmultiplegenomes.RAST.CDS.1977.
- H+ + Oxalatosuccinate(3-) → CO2 + 2-Oxoglutarate in the cytosol. oxalosuccinate carboxy lyase 2 oxoglutarate forming (EC 1.1.1.42, 4.1.1.-), encoded by Pseudomonas_E_iridis_S35_bc30__testmultiplegenomes.RAST.CDS.1977 or Pseudomonas_E_iridis_S35_bc30__testmultiplegenomes.RAST.CDS.1976.